A KEGG organism pathway
Organism: Vreelandella venusta Y2 (Prokaryotes > Bacteria > other Gammaproteobacteria > Vreelandella)
The steps and any description are KEGG's general ones. This genome's genes are matched to them by orthology.
Only part of this genome's gene assignments is listed here.

[Reaction sequence 1 (genes listed for only part of it)]
Step 1: L-Glutamate => L-Glutamyl-tRNA(Glu). tRNA(Glu) + L-Glutamate + ATP <=> L-Glutamyl-tRNA(Glu) + Diphosphate + AMP (R05578, EC 6.1.1.17). Catalysed by glutamyl-tRNA synthetase: CLM76_11580.
Step 2: L-Glutamyl-tRNA(Glu) => (S)-4-Amino-5-oxopentanoate. L-Glutamyl-tRNA(Glu) + NADPH + H+ <=> (S)-4-Amino-5-oxopentanoate + tRNA(Glu) + NADP+ (R04109, EC 1.2.1.70). Catalysed by glutamyl-tRNA reductase: CLM76_12380.
Step 3: (S)-4-Amino-5-oxopentanoate => 5-Aminolevulinate. 5-Aminolevulinate <=> (S)-4-Amino-5-oxopentanoate (R02272, EC 5.4.3.8). Catalysed by glutamate-1-semialdehyde 2,1-aminomutase: hemL (CLM76_05475).
Step 4: 5-Aminolevulinate => Porphobilinogen. 2 5-Aminolevulinate <=> Porphobilinogen + 2 H2O (R00036, EC 4.2.1.24). Catalysed by porphobilinogen synthase: CLM76_02575.
Step 5: Porphobilinogen => Hydroxymethylbilane. 4 Porphobilinogen + H2O <=> Hydroxymethylbilane + 4 Ammonia (R00084, EC 2.5.1.61). Catalysed by hydroxymethylbilane synthase: CLM76_06235.
Step 6: Hydroxymethylbilane => Uroporphyrinogen III. Hydroxymethylbilane <=> Uroporphyrinogen III + H2O (R03165, EC 4.2.1.75). Catalysed by uroporphyrinogen-III synthase: CLM76_06230.
Step 7: Uroporphyrinogen III => Coproporphyrinogen III. Uroporphyrinogen III <=> Coproporphyrinogen III + 4 CO2 (R03197, EC 4.1.1.37). Catalysed by uroporphyrinogen decarboxylase: CLM76_06540.
Step 8: Coproporphyrinogen III => Protoporphyrinogen IX. Coproporphyrinogen III + Oxygen <=> Protoporphyrinogen IX + 2 CO2 + 2 H2O (R03220, EC 1.3.3.3). Catalysed by coproporphyrinogen III oxidase: CLM76_09050. Alternatively: Coproporphyrinogen III + 2 S-Adenosyl-L-methionine <=> Protoporphyrinogen IX + 2 CO2 + 2 L-Methionine + 2 5'-Deoxyadenosine (R06895, EC 1.3.98.3). Catalysed by oxygen-independent coproporphyrinogen III oxidase: hemN (CLM76_02290).
Step 9: Protoporphyrinogen IX => Protoporphyrin. Reaction R03222 or R09489 or R12605.
Step 10: Protoporphyrin => Heme. Protoporphyrin + Fe2+ <=> Heme + 2 H+ (R00310, EC 4.98.1.1). Catalysed by protoporphyrin/coproporphyrin ferrochelatase: CLM76_00160.

[Reaction sequence 2]
Step 1: Cob(II)yrinate a,c diamide => Adenosyl cobyrinate a,c diamide. 2 ATP + 2 Cob(II)yrinate a,c diamide + [Reduced NADPH---hemoprotein reductase] <=> 2 Triphosphate + 2 Adenosyl cobyrinate a,c diamide + [Oxidized NADPH---hemoprotein reductase] (R12184, EC 2.5.1.17). Catalysed by cob(I)alamin adenosyltransferase: cobO (CLM76_13620), cobO (CLM76_17195).
Step 2: Adenosyl cobyrinate a,c diamide => Adenosyl cobyrinate hexaamide. Adenosyl cobyrinate a,c diamide + 4 L-Glutamine + 4 ATP + 4 H2O <=> Adenosyl cobyrinate hexaamide + 4 L-Glutamate + 4 Orthophosphate + 4 ADP (R05225, EC 6.3.5.10). Catalysed by adenosylcobyric acid synthase: CLM76_13715.
Step 3: Adenosyl cobyrinate hexaamide => Adenosyl cobinamide. ATP + Adenosyl cobyrinate hexaamide + (R)-1-Aminopropan-2-ol <=> ADP + Orthophosphate + Adenosyl cobinamide (R07302, EC 6.3.1.10). Catalysed by adenosylcobinamide-phosphate synthase: cobD (CLM76_13560).
Step 4: Adenosyl cobinamide => Adenosyl cobinamide phosphate. Adenosyl cobinamide + ATP <=> Adenosyl cobinamide phosphate + ADP (R05221, EC 2.7.1.156). Catalysed by adenosylcobinamide kinase / adenosylcobinamide-phosphate guanylyltransferase: CLM76_13570, CLM76_13585. Alternatively: Adenosyl cobinamide + GTP <=> Adenosyl cobinamide phosphate + GDP (R06558, EC 2.7.1.156). Catalysed by adenosylcobinamide kinase / adenosylcobinamide-phosphate guanylyltransferase: CLM76_13570, CLM76_13585.
Alternative to steps 3-4: Adenosyl cobyrinate hexaamide => Adenosyl cobinamide phosphate. Adenosyl cobyrinate hexaamide + D-1-Aminopropan-2-ol O-phosphate + ATP <=> Adenosyl cobinamide phosphate + ADP + Orthophosphate (R06529, EC 6.3.1.10). Catalysed by adenosylcobinamide-phosphate synthase: cobD.
Step 5: Adenosyl cobinamide phosphate => Adenosine-GDP-cobinamide. Adenosyl cobinamide phosphate + GTP <=> Adenosine-GDP-cobinamide + Diphosphate (R05222, EC 2.7.7.62). Catalysed by adenosylcobinamide kinase / adenosylcobinamide-phosphate guanylyltransferase: CLM76_13570, CLM76_13585.
Step 6: New starting compound: Dimethylbenzimidazole => N1-(5-Phospho-alpha-D-ribosyl)-5,6-dimethylbenzimidazole. Nicotinate D-ribonucleotide + Dimethylbenzimidazole <=> Nicotinate + N1-(5-Phospho-alpha-D-ribosyl)-5,6-dimethylbenzimidazole + H+ (R04148, EC 2.4.2.21). Catalysed by nicotinate-nucleotide--dimethylbenzimidazole phosphoribosyltransferase: cobT (CLM76_13555).
Step 7: N1-(5-Phospho-alpha-D-ribosyl)-5,6-dimethylbenzimidazole => alpha-Ribazole. N1-(5-Phospho-alpha-D-ribosyl)-5,6-dimethylbenzimidazole + H2O <=> alpha-Ribazole + Orthophosphate (R04594, EC 3.1.3.73). Catalysed by alpha-ribazole phosphatase: CLM76_03860, CLM76_13580.
Step 8: Adenosine-GDP-cobinamide + alpha-Ribazole => Cobamide coenzyme. Cobamide coenzyme + GMP <=> Adenosine-GDP-cobinamide + alpha-Ribazole (R05223, EC 2.7.8.26). Catalysed by adenosylcobinamide-GDP ribazoletransferase: CLM76_13575.

[Further reactions]
Uroporphyrinogen III => Precorrin 2. 2 S-Adenosyl-L-methionine + Uroporphyrinogen III <=> 2 S-Adenosyl-L-homocysteine + Precorrin 2 (R03194, EC 2.1.1.107). Catalysed by uroporphyrin-III C-methyltransferase: cobA (CLM76_10445), cobA (CLM76_14280); uroporphyrin-III C-methyltransferase: CLM76_06225.
Cobyrinate => Cob(II)yrinate a,c diamide. Cobyrinate + 2 L-Glutamine + 2 ATP + 2 H2O <=> Cob(II)yrinate a,c diamide + 2 L-Glutamate + 2 ADP + 2 Orthophosphate (R05815, EC 6.3.5.11). Catalysed by cobyrinic acid a,c-diamide synthase: CLM76_13610.
Hydrogenobyrinate => Hydrogenobyrinate a,c diamide. Hydrogenobyrinate + 2 L-Glutamine + 2 ATP + 2 H2O <=> Hydrogenobyrinate a,c diamide + 2 Orthophosphate + 2 L-Glutamate + 2 ADP (R05224, EC 6.3.5.9). Catalysed by cobyrinic acid a,c-diamide synthase: CLM76_13610.
Coproporphyrin III => Fe-coproporphyrin III. Fe-coproporphyrin III + 2 H+ <=> Coproporphyrin III + Fe2+ (R11329, EC 4.99.1.9). Catalysed by protoporphyrin/coproporphyrin ferrochelatase: CLM76_00160.
Cob(I)yrinate a,c diamide => Adenosyl cobyrinate a,c diamide. Cob(I)yrinate a,c diamide + ATP <=> Adenosyl cobyrinate a,c diamide + Triphosphate (R05220, EC 2.5.1.17). Catalysed by cob(I)alamin adenosyltransferase: cobO.
Uroporphyrinogen I => Coproporphyrinogen I. Uroporphyrinogen I <=> Coproporphyrinogen I + 4 CO2 (R04972, EC 4.1.1.37). Catalysed by uroporphyrinogen decarboxylase: CLM76_06540.
Fe2+ => Fe3+. Oxygen + 4 Fe2+ + 4 H+ <=> 4 Fe3+ + 2 H2O (R00078, EC 1.16.3.1). Catalysed by bacterioferritin: bfr (CLM76_08790).
Heme => Heme O. Heme + H2O + trans,trans-Farnesyl diphosphate <=> Heme O + Diphosphate (R07411, EC 2.5.1.141). Catalysed by heme o synthase: CLM76_10795, CLM76_14705.
Heme O => Heme A. Heme O + H2O + 2 Acceptor <=> Heme A + 2 Reduced acceptor (R07412, EC 1.17.99.9). Catalysed by heme a synthase: CLM76_14700.
Cob(I)alamin => Cobamide coenzyme. ATP + Cob(I)alamin <=> Triphosphate + Cobamide coenzyme (R01492, EC 2.5.1.17). Catalysed by cob(I)alamin adenosyltransferase: cobO.
L-Threonine O-3-phosphate => D-1-Aminopropan-2-ol O-phosphate. L-Threonine O-3-phosphate <=> D-1-Aminopropan-2-ol O-phosphate + CO2 (R06530, EC 4.1.1.81). Catalysed by threonine-phosphate decarboxylase: CLM76_13565.
Cobinamide => Adenosyl cobinamide. ATP + Cobinamide <=> Triphosphate + Adenosyl cobinamide (R07268, EC 2.5.1.17). Catalysed by cob(I)alamin adenosyltransferase: cobO.

This pathway is Porphyrin metabolism - Vreelandella venusta Y2.
KEGG pathway hhh00860
Class: Metabolism > Metabolism of cofactors and vitamins

[Modules complete in this genome]
Heme biosynthesis, plants and bacteria, glutamate => heme (M00121)
Cobalamin biosynthesis, cobyrinate a,c-diamide => cobalamin (M00122)
